Water-water cycle in an organism or community that the file does not name
Subsystem of Model Exported from COBRA Toolbox (emilpaulitz/PCM), a genome-scale metabolic model of an organism or community that the file does not name. It holds 31 reactions and 48 genes.

1. Mehler reaction, oxygen reduction from PSI, EC 1.97.1.12
   O2, oxygen + Reduced ferredoxin + 0.00905254 prot_G00019 + 0.0144818 prot_G00028 + 0.00908125 prot_G00036 + 0.0133333 prot_G00039 + 0.00779213 prot_G00161 + 0.0101651 prot_G00214 + 0.00900086 prot_G00604 + 0.0110078 prot_G00644 + 0.0137037 prot_G01123 + 0.0110085 prot_G01312 + 0.0597409 prot_P56766 + 0.0591982 prot_P56767 + 0.00296727 prot_P56768 + 0.00359532 prot_P56769 + 0.00648722 prot_P62090 => Oxidized ferredoxin + Superoxide  (chloroplast)
   Genes: ATBur_0_1G12070 and ATBur_0_1G17180 and ATBur_0_1G36960 and ATBur_0_1G37860 and ATBur_0_1G47470 and ATBur_0_1G50670 and ATBur_0_2G19950 and ATBur_0_2G45470 and ATBur_0_4G19890 and ATBur_0_5G62670 and AtCg00340 and AtCg00350 and AtCg00510 and AtCg00630 and AtCg01060

2. photosystem I, EC 1.97.1.12
   Oxidized ferredoxin + Photon + Reduced plastocyanin + 0.00905254 prot_G00019 + 0.0144818 prot_G00028 + 0.00908125 prot_G00036 + 0.0133333 prot_G00039 + 0.00779213 prot_G00161 + 0.0101651 prot_G00214 + 0.00900086 prot_G00604 + 0.0110078 prot_G00644 + 0.0137037 prot_G01123 + 0.0110085 prot_G01312 + 0.0597409 prot_P56766 + 0.0591982 prot_P56767 + 0.00296727 prot_P56768 + 0.00359532 prot_P56769 + 0.00648722 prot_P62090 => Reduced ferredoxin + Oxidized plastocyanin  (chloroplast)
   Genes: ATBur_0_1G12070 and ATBur_0_1G17180 and ATBur_0_1G36960 and ATBur_0_1G37860 and ATBur_0_1G47470 and ATBur_0_1G50670 and ATBur_0_2G19950 and ATBur_0_2G45470 and ATBur_0_4G19890 and ATBur_0_5G62670 and AtCg00340 and AtCg00350 and AtCg00510 and AtCg00630 and AtCg01060
   KEGG R09542; MetaNetX MNXR112961

3. Mehler reaction, oxygen reduction from PSI, EC 1.97.1.12
   O2, oxygen + Reduced ferredoxin + 0.00905254 prot_G00019 + 0.0144818 prot_G00028 + 0.0133333 prot_G00039 + 0.00779213 prot_G00161 + 0.0101651 prot_G00214 + 0.00900086 prot_G00604 + 0.0110078 prot_G00644 + 0.00904034 prot_G00686 + 0.0137037 prot_G01123 + 0.0110085 prot_G01312 + 0.0597409 prot_P56766 + 0.0591982 prot_P56767 + 0.00296727 prot_P56768 + 0.00359532 prot_P56769 + 0.00648722 prot_P62090 => Oxidized ferredoxin + Superoxide  (chloroplast)
   Genes: ATBur_0_1G12070 and ATBur_0_1G17180 and ATBur_0_1G36960 and ATBur_0_1G37860 and ATBur_0_1G50670 and ATBur_0_2G19950 and ATBur_0_2G45470 and ATBur_0_3G25330 and ATBur_0_4G19890 and ATBur_0_5G62670 and AtCg00340 and AtCg00350 and AtCg00510 and AtCg00630 and AtCg01060

4. photosystem I, EC 1.97.1.12
   Oxidized ferredoxin + Photon + Reduced plastocyanin + 0.00905254 prot_G00019 + 0.0144818 prot_G00028 + 0.0133333 prot_G00039 + 0.00779213 prot_G00161 + 0.0101651 prot_G00214 + 0.00900086 prot_G00604 + 0.0110078 prot_G00644 + 0.00904034 prot_G00686 + 0.0137037 prot_G01123 + 0.0110085 prot_G01312 + 0.0597409 prot_P56766 + 0.0591982 prot_P56767 + 0.00296727 prot_P56768 + 0.00359532 prot_P56769 + 0.00648722 prot_P62090 => Reduced ferredoxin + Oxidized plastocyanin  (chloroplast)
   Genes: ATBur_0_1G12070 and ATBur_0_1G17180 and ATBur_0_1G36960 and ATBur_0_1G37860 and ATBur_0_1G50670 and ATBur_0_2G19950 and ATBur_0_2G45470 and ATBur_0_3G25330 and ATBur_0_4G19890 and ATBur_0_5G62670 and AtCg00340 and AtCg00350 and AtCg00510 and AtCg00630 and AtCg01060
   KEGG R09542; MetaNetX MNXR112961

5. Mehler reaction, oxygen reduction from PSI, EC 1.97.1.12
   O2, oxygen + Reduced ferredoxin + 0.00905254 prot_G00019 + 0.0144818 prot_G00028 + 0.00908125 prot_G00036 + 0.0133333 prot_G00039 + 0.00779213 prot_G00161 + 0.0101651 prot_G00214 + 0.0110078 prot_G00644 + 0.00885587 prot_G01055 + 0.0137037 prot_G01123 + 0.0110085 prot_G01312 + 0.0597409 prot_P56766 + 0.0591982 prot_P56767 + 0.00296727 prot_P56768 + 0.00359532 prot_P56769 + 0.00648722 prot_P62090 => Oxidized ferredoxin + Superoxide  (chloroplast)
   Genes: ATBur_0_1G12070 and ATBur_0_1G17180 and ATBur_0_1G36960 and ATBur_0_1G37860 and ATBur_0_1G47470 and ATBur_0_1G50670 and ATBur_0_2G45470 and ATBur_0_4G19890 and ATBur_0_4G36030 and ATBur_0_5G62670 and AtCg00340 and AtCg00350 and AtCg00510 and AtCg00630 and AtCg01060

6. photosystem I, EC 1.97.1.12
   Oxidized ferredoxin + Photon + Reduced plastocyanin + 0.00905254 prot_G00019 + 0.0144818 prot_G00028 + 0.00908125 prot_G00036 + 0.0133333 prot_G00039 + 0.00779213 prot_G00161 + 0.0101651 prot_G00214 + 0.0110078 prot_G00644 + 0.00885587 prot_G01055 + 0.0137037 prot_G01123 + 0.0110085 prot_G01312 + 0.0597409 prot_P56766 + 0.0591982 prot_P56767 + 0.00296727 prot_P56768 + 0.00359532 prot_P56769 + 0.00648722 prot_P62090 => Reduced ferredoxin + Oxidized plastocyanin  (chloroplast)
   Genes: ATBur_0_1G12070 and ATBur_0_1G17180 and ATBur_0_1G36960 and ATBur_0_1G37860 and ATBur_0_1G47470 and ATBur_0_1G50670 and ATBur_0_2G45470 and ATBur_0_4G19890 and ATBur_0_4G36030 and ATBur_0_5G62670 and AtCg00340 and AtCg00350 and AtCg00510 and AtCg00630 and AtCg01060
   KEGG R09542; MetaNetX MNXR112961

7. Mehler reaction, oxygen reduction from PSI, EC 1.97.1.12
   O2, oxygen + Reduced ferredoxin + 0.00905254 prot_G00019 + 0.0144818 prot_G00028 + 0.00908125 prot_G00036 + 0.00779213 prot_G00161 + 0.0101651 prot_G00214 + 0.00900086 prot_G00604 + 0.0110078 prot_G00644 + 0.01352 prot_G01000 + 0.0137037 prot_G01123 + 0.0110085 prot_G01312 + 0.0597409 prot_P56766 + 0.0591982 prot_P56767 + 0.00296727 prot_P56768 + 0.00359532 prot_P56769 + 0.00648722 prot_P62090 => Oxidized ferredoxin + Superoxide  (chloroplast)
   Genes: ATBur_0_1G17180 and ATBur_0_1G36960 and ATBur_0_1G37860 and ATBur_0_1G47470 and ATBur_0_1G50670 and ATBur_0_2G19950 and ATBur_0_2G45470 and ATBur_0_4G12970 and ATBur_0_4G19890 and ATBur_0_5G62670 and AtCg00340 and AtCg00350 and AtCg00510 and AtCg00630 and AtCg01060

8. photosystem I, EC 1.97.1.12
   Oxidized ferredoxin + Photon + Reduced plastocyanin + 0.00905254 prot_G00019 + 0.0144818 prot_G00028 + 0.00908125 prot_G00036 + 0.00779213 prot_G00161 + 0.0101651 prot_G00214 + 0.00900086 prot_G00604 + 0.0110078 prot_G00644 + 0.01352 prot_G01000 + 0.0137037 prot_G01123 + 0.0110085 prot_G01312 + 0.0597409 prot_P56766 + 0.0591982 prot_P56767 + 0.00296727 prot_P56768 + 0.00359532 prot_P56769 + 0.00648722 prot_P62090 => Reduced ferredoxin + Oxidized plastocyanin  (chloroplast)
   Genes: ATBur_0_1G17180 and ATBur_0_1G36960 and ATBur_0_1G37860 and ATBur_0_1G47470 and ATBur_0_1G50670 and ATBur_0_2G19950 and ATBur_0_2G45470 and ATBur_0_4G12970 and ATBur_0_4G19890 and ATBur_0_5G62670 and AtCg00340 and AtCg00350 and AtCg00510 and AtCg00630 and AtCg01060
   KEGG R09542; MetaNetX MNXR112961

9. Mehler reaction, oxygen reduction from PSI, EC 1.97.1.12
   O2, oxygen + Reduced ferredoxin + 0.00905254 prot_G00019 + 0.0144818 prot_G00028 + 0.0133333 prot_G00039 + 0.00779213 prot_G00161 + 0.0101651 prot_G00214 + 0.0110078 prot_G00644 + 0.00904034 prot_G00686 + 0.00885587 prot_G01055 + 0.0137037 prot_G01123 + 0.0110085 prot_G01312 + 0.0597409 prot_P56766 + 0.0591982 prot_P56767 + 0.00296727 prot_P56768 + 0.00359532 prot_P56769 + 0.00648722 prot_P62090 => Oxidized ferredoxin + Superoxide  (chloroplast)
   Genes: ATBur_0_1G12070 and ATBur_0_1G17180 and ATBur_0_1G36960 and ATBur_0_1G37860 and ATBur_0_1G50670 and ATBur_0_2G45470 and ATBur_0_3G25330 and ATBur_0_4G19890 and ATBur_0_4G36030 and ATBur_0_5G62670 and AtCg00340 and AtCg00350 and AtCg00510 and AtCg00630 and AtCg01060

10. photosystem I, EC 1.97.1.12
   Oxidized ferredoxin + Photon + Reduced plastocyanin + 0.00905254 prot_G00019 + 0.0144818 prot_G00028 + 0.0133333 prot_G00039 + 0.00779213 prot_G00161 + 0.0101651 prot_G00214 + 0.0110078 prot_G00644 + 0.00904034 prot_G00686 + 0.00885587 prot_G01055 + 0.0137037 prot_G01123 + 0.0110085 prot_G01312 + 0.0597409 prot_P56766 + 0.0591982 prot_P56767 + 0.00296727 prot_P56768 + 0.00359532 prot_P56769 + 0.00648722 prot_P62090 => Reduced ferredoxin + Oxidized plastocyanin  (chloroplast)
   Genes: ATBur_0_1G12070 and ATBur_0_1G17180 and ATBur_0_1G36960 and ATBur_0_1G37860 and ATBur_0_1G50670 and ATBur_0_2G45470 and ATBur_0_3G25330 and ATBur_0_4G19890 and ATBur_0_4G36030 and ATBur_0_5G62670 and AtCg00340 and AtCg00350 and AtCg00510 and AtCg00630 and AtCg01060
   KEGG R09542; MetaNetX MNXR112961

11. Mehler reaction, oxygen reduction from PSI, EC 1.97.1.12
   O2, oxygen + Reduced ferredoxin + 0.00905254 prot_G00019 + 0.0144818 prot_G00028 + 0.00779213 prot_G00161 + 0.0101651 prot_G00214 + 0.00900086 prot_G00604 + 0.0110078 prot_G00644 + 0.00904034 prot_G00686 + 0.01352 prot_G01000 + 0.0137037 prot_G01123 + 0.0110085 prot_G01312 + 0.0597409 prot_P56766 + 0.0591982 prot_P56767 + 0.00296727 prot_P56768 + 0.00359532 prot_P56769 + 0.00648722 prot_P62090 => Oxidized ferredoxin + Superoxide  (chloroplast)
   Genes: ATBur_0_1G17180 and ATBur_0_1G36960 and ATBur_0_1G37860 and ATBur_0_1G50670 and ATBur_0_2G19950 and ATBur_0_2G45470 and ATBur_0_3G25330 and ATBur_0_4G12970 and ATBur_0_4G19890 and ATBur_0_5G62670 and AtCg00340 and AtCg00350 and AtCg00510 and AtCg00630 and AtCg01060

12. photosystem I, EC 1.97.1.12
   Oxidized ferredoxin + Photon + Reduced plastocyanin + 0.00905254 prot_G00019 + 0.0144818 prot_G00028 + 0.00779213 prot_G00161 + 0.0101651 prot_G00214 + 0.00900086 prot_G00604 + 0.0110078 prot_G00644 + 0.00904034 prot_G00686 + 0.01352 prot_G01000 + 0.0137037 prot_G01123 + 0.0110085 prot_G01312 + 0.0597409 prot_P56766 + 0.0591982 prot_P56767 + 0.00296727 prot_P56768 + 0.00359532 prot_P56769 + 0.00648722 prot_P62090 => Reduced ferredoxin + Oxidized plastocyanin  (chloroplast)
   Genes: ATBur_0_1G17180 and ATBur_0_1G36960 and ATBur_0_1G37860 and ATBur_0_1G50670 and ATBur_0_2G19950 and ATBur_0_2G45470 and ATBur_0_3G25330 and ATBur_0_4G12970 and ATBur_0_4G19890 and ATBur_0_5G62670 and AtCg00340 and AtCg00350 and AtCg00510 and AtCg00630 and AtCg01060
   KEGG R09542; MetaNetX MNXR112961

13. Mehler reaction, oxygen reduction from PSI, EC 1.97.1.12
   O2, oxygen + Reduced ferredoxin + 0.00905254 prot_G00019 + 0.0144818 prot_G00028 + 0.00908125 prot_G00036 + 0.00779213 prot_G00161 + 0.0101651 prot_G00214 + 0.0110078 prot_G00644 + 0.01352 prot_G01000 + 0.00885587 prot_G01055 + 0.0137037 prot_G01123 + 0.0110085 prot_G01312 + 0.0597409 prot_P56766 + 0.0591982 prot_P56767 + 0.00296727 prot_P56768 + 0.00359532 prot_P56769 + 0.00648722 prot_P62090 => Oxidized ferredoxin + Superoxide  (chloroplast)
   Genes: ATBur_0_1G17180 and ATBur_0_1G36960 and ATBur_0_1G37860 and ATBur_0_1G47470 and ATBur_0_1G50670 and ATBur_0_2G45470 and ATBur_0_4G12970 and ATBur_0_4G19890 and ATBur_0_4G36030 and ATBur_0_5G62670 and AtCg00340 and AtCg00350 and AtCg00510 and AtCg00630 and AtCg01060

14. photosystem I, EC 1.97.1.12
   Oxidized ferredoxin + Photon + Reduced plastocyanin + 0.00905254 prot_G00019 + 0.0144818 prot_G00028 + 0.00908125 prot_G00036 + 0.00779213 prot_G00161 + 0.0101651 prot_G00214 + 0.0110078 prot_G00644 + 0.01352 prot_G01000 + 0.00885587 prot_G01055 + 0.0137037 prot_G01123 + 0.0110085 prot_G01312 + 0.0597409 prot_P56766 + 0.0591982 prot_P56767 + 0.00296727 prot_P56768 + 0.00359532 prot_P56769 + 0.00648722 prot_P62090 => Reduced ferredoxin + Oxidized plastocyanin  (chloroplast)
   Genes: ATBur_0_1G17180 and ATBur_0_1G36960 and ATBur_0_1G37860 and ATBur_0_1G47470 and ATBur_0_1G50670 and ATBur_0_2G45470 and ATBur_0_4G12970 and ATBur_0_4G19890 and ATBur_0_4G36030 and ATBur_0_5G62670 and AtCg00340 and AtCg00350 and AtCg00510 and AtCg00630 and AtCg01060
   KEGG R09542; MetaNetX MNXR112961

15. Mehler reaction, oxygen reduction from PSI, EC 1.97.1.12
   O2, oxygen + Reduced ferredoxin + 0.00905254 prot_G00019 + 0.0144818 prot_G00028 + 0.00779213 prot_G00161 + 0.0101651 prot_G00214 + 0.0110078 prot_G00644 + 0.00904034 prot_G00686 + 0.01352 prot_G01000 + 0.00885587 prot_G01055 + 0.0137037 prot_G01123 + 0.0110085 prot_G01312 + 0.0597409 prot_P56766 + 0.0591982 prot_P56767 + 0.00296727 prot_P56768 + 0.00359532 prot_P56769 + 0.00648722 prot_P62090 => Oxidized ferredoxin + Superoxide  (chloroplast)
   Genes: ATBur_0_1G17180 and ATBur_0_1G36960 and ATBur_0_1G37860 and ATBur_0_1G50670 and ATBur_0_2G45470 and ATBur_0_3G25330 and ATBur_0_4G12970 and ATBur_0_4G19890 and ATBur_0_4G36030 and ATBur_0_5G62670 and AtCg00340 and AtCg00350 and AtCg00510 and AtCg00630 and AtCg01060

16. photosystem I, EC 1.97.1.12
   Oxidized ferredoxin + Photon + Reduced plastocyanin + 0.00905254 prot_G00019 + 0.0144818 prot_G00028 + 0.00779213 prot_G00161 + 0.0101651 prot_G00214 + 0.0110078 prot_G00644 + 0.00904034 prot_G00686 + 0.01352 prot_G01000 + 0.00885587 prot_G01055 + 0.0137037 prot_G01123 + 0.0110085 prot_G01312 + 0.0597409 prot_P56766 + 0.0591982 prot_P56767 + 0.00296727 prot_P56768 + 0.00359532 prot_P56769 + 0.00648722 prot_P62090 => Reduced ferredoxin + Oxidized plastocyanin  (chloroplast)
   Genes: ATBur_0_1G17180 and ATBur_0_1G36960 and ATBur_0_1G37860 and ATBur_0_1G50670 and ATBur_0_2G45470 and ATBur_0_3G25330 and ATBur_0_4G12970 and ATBur_0_4G19890 and ATBur_0_4G36030 and ATBur_0_5G62670 and AtCg00340 and AtCg00350 and AtCg00510 and AtCg00630 and AtCg01060
   KEGG R09542; MetaNetX MNXR112961

17. superoxide:superoxide oxidoreductase, EC 1.15.1.1
   2 H+, proton + 2 Superoxide + 5.09417e-05 prot_G00472 => O2, oxygen + Hydrogen peroxide  (chloroplast)
   Genes: ATBur_0_2G27310
   Rhea 20696, 20697; KEGG R00275; MetaNetX MNXR191196

18. superoxide:superoxide oxidoreductase (reversible), EC 1.15.1.1
   O2, oxygen + Hydrogen peroxide + 5.09417e-05 prot_G00472 => 2 H+, proton + 2 Superoxide  (chloroplast)
   Genes: ATBur_0_2G27310
   Rhea 20696, 20697; KEGG R00275; MetaNetX MNXR191196

19. photosystem II, EC 1.10.3.9
   2 H2O, water [chloroplast] + 4 H+, proton [chloroplast] + 4 Photon [chloroplast] + 2 Plastoquinone-9 [chloroplast] + 0.00585607 prot_G00078 [chloroplast] + 0.0043989 prot_G00116 [chloroplast] + 0.00851752 prot_G00118 [chloroplast] + 0.00847227 prot_G00285 [chloroplast] + 0.00354605 prot_G00632 [chloroplast] + 0.00411388 prot_G00635 [chloroplast] + 0.00334461 prot_G00715 [chloroplast] + 0.0106049 prot_G00946 [chloroplast] + 0.00747528 prot_G01026 [chloroplast] + 0.0144323 prot_P56761 [chloroplast] + 0.0204497 prot_P56777 [chloroplast] + 0.0189283 prot_P56778 [chloroplast] + 0.00342562 prot_P56779 [chloroplast] + 0.00281071 prot_P56780 [chloroplast] + 0.00150243 prot_P56781 [chloroplast] + 0.0025454 prot_P56782 [chloroplast] + 0.00239724 prot_P56790 [chloroplast] + 0.00163125 prot_P60129 [chloroplast] + 0.00139477 prot_P61839 [chloroplast] + 0.00161446 prot_P62095 [chloroplast] + 0.00152104 prot_P62100 [chloroplast] + 0.00138054 prot_P62109 [chloroplast] + 0.00172321 prot_P62113 [chloroplast] + 0.0142094 prot_P83755 [chloroplast] => O2, oxygen [chloroplast] + 4 H+, proton [thylakoidLumen] + 2 Plastoquinol-9 [chloroplast]
   Genes: ATBur_0_1G15490 and ATBur_0_1G42440 and ATBur_0_1G60250 and ATBur_0_1G70940 and ATBur_0_2G13870 and ATBur_0_2G29520 and ATBur_0_3G30320 and ATBur_0_3G46190 and ATBur_0_4G14090 and AtCg00020 and AtCg00070 and AtCg00080 and AtCg00220 and AtCg00270 and AtCg00280 and AtCg00300 and AtCg00550 and AtCg00560 and AtCg00570 and AtCg00580 and AtCg00680 and AtCg00690 and AtCg00700 and AtCg00710
   KEGG R09503; MetaNetX MNXR112923

20. photosystem II, EC 1.10.3.9
   2 H2O, water [chloroplast] + 4 H+, proton [chloroplast] + 4 Photon [chloroplast] + 2 Plastoquinone-9 [chloroplast] + 0.00585607 prot_G00078 [chloroplast] + 0.0043989 prot_G00116 [chloroplast] + 0.00851752 prot_G00118 [chloroplast] + 0.00847227 prot_G00285 [chloroplast] + 0.00354605 prot_G00632 [chloroplast] + 0.00411388 prot_G00635 [chloroplast] + 0.00334461 prot_G00715 [chloroplast] + 0.0106049 prot_G00946 [chloroplast] + 0.00721216 prot_G01068 [chloroplast] + 0.0144323 prot_P56761 [chloroplast] + 0.0204497 prot_P56777 [chloroplast] + 0.0189283 prot_P56778 [chloroplast] + 0.00342562 prot_P56779 [chloroplast] + 0.00281071 prot_P56780 [chloroplast] + 0.00150243 prot_P56781 [chloroplast] + 0.0025454 prot_P56782 [chloroplast] + 0.00239724 prot_P56790 [chloroplast] + 0.00163125 prot_P60129 [chloroplast] + 0.00139477 prot_P61839 [chloroplast] + 0.00161446 prot_P62095 [chloroplast] + 0.00152104 prot_P62100 [chloroplast] + 0.00138054 prot_P62109 [chloroplast] + 0.00172321 prot_P62113 [chloroplast] + 0.0142094 prot_P83755 [chloroplast] => O2, oxygen [chloroplast] + 4 H+, proton [thylakoidLumen] + 2 Plastoquinol-9 [chloroplast]
   Genes: ATBur_0_1G15490 and ATBur_0_1G42440 and ATBur_0_1G60250 and ATBur_0_1G70940 and ATBur_0_2G13870 and ATBur_0_2G29520 and ATBur_0_3G30320 and ATBur_0_3G46190 and ATBur_0_4G28370 and AtCg00020 and AtCg00070 and AtCg00080 and AtCg00220 and AtCg00270 and AtCg00280 and AtCg00300 and AtCg00550 and AtCg00560 and AtCg00570 and AtCg00580 and AtCg00680 and AtCg00690 and AtCg00700 and AtCg00710
   KEGG R09503; MetaNetX MNXR112923

21. photosystem II, EC 1.10.3.9
   2 H2O, water [chloroplast] + 4 H+, proton [chloroplast] + 4 Photon [chloroplast] + 2 Plastoquinone-9 [chloroplast] + 0.00585607 prot_G00078 [chloroplast] + 0.0043989 prot_G00116 [chloroplast] + 0.00851752 prot_G00118 [chloroplast] + 0.00847227 prot_G00285 [chloroplast] + 0.00354605 prot_G00632 [chloroplast] + 0.00411388 prot_G00635 [chloroplast] + 0.00334461 prot_G00715 [chloroplast] + 0.00747528 prot_G01026 [chloroplast] + 0.0106338 prot_G01449 [chloroplast] + 0.0144323 prot_P56761 [chloroplast] + 0.0204497 prot_P56777 [chloroplast] + 0.0189283 prot_P56778 [chloroplast] + 0.00342562 prot_P56779 [chloroplast] + 0.00281071 prot_P56780 [chloroplast] + 0.00150243 prot_P56781 [chloroplast] + 0.0025454 prot_P56782 [chloroplast] + 0.00239724 prot_P56790 [chloroplast] + 0.00163125 prot_P60129 [chloroplast] + 0.00139477 prot_P61839 [chloroplast] + 0.00161446 prot_P62095 [chloroplast] + 0.00152104 prot_P62100 [chloroplast] + 0.00138054 prot_P62109 [chloroplast] + 0.00172321 prot_P62113 [chloroplast] + 0.0142094 prot_P83755 [chloroplast] => O2, oxygen [chloroplast] + 4 H+, proton [thylakoidLumen] + 2 Plastoquinol-9 [chloroplast]
   Genes: ATBur_0_1G15490 and ATBur_0_1G42440 and ATBur_0_1G60250 and ATBur_0_1G70940 and ATBur_0_2G13870 and ATBur_0_2G29520 and ATBur_0_3G30320 and ATBur_0_4G14090 and ATBur_0_5G65270 and AtCg00020 and AtCg00070 and AtCg00080 and AtCg00220 and AtCg00270 and AtCg00280 and AtCg00300 and AtCg00550 and AtCg00560 and AtCg00570 and AtCg00580 and AtCg00680 and AtCg00690 and AtCg00700 and AtCg00710
   KEGG R09503; MetaNetX MNXR112923

22. photosystem II, EC 1.10.3.9
   2 H2O, water [chloroplast] + 4 H+, proton [chloroplast] + 4 Photon [chloroplast] + 2 Plastoquinone-9 [chloroplast] + 0.00585607 prot_G00078 [chloroplast] + 0.0043989 prot_G00116 [chloroplast] + 0.00851752 prot_G00118 [chloroplast] + 0.00847227 prot_G00285 [chloroplast] + 0.00354605 prot_G00632 [chloroplast] + 0.00411388 prot_G00635 [chloroplast] + 0.00334461 prot_G00715 [chloroplast] + 0.00721216 prot_G01068 [chloroplast] + 0.0106338 prot_G01449 [chloroplast] + 0.0144323 prot_P56761 [chloroplast] + 0.0204497 prot_P56777 [chloroplast] + 0.0189283 prot_P56778 [chloroplast] + 0.00342562 prot_P56779 [chloroplast] + 0.00281071 prot_P56780 [chloroplast] + 0.00150243 prot_P56781 [chloroplast] + 0.0025454 prot_P56782 [chloroplast] + 0.00239724 prot_P56790 [chloroplast] + 0.00163125 prot_P60129 [chloroplast] + 0.00139477 prot_P61839 [chloroplast] + 0.00161446 prot_P62095 [chloroplast] + 0.00152104 prot_P62100 [chloroplast] + 0.00138054 prot_P62109 [chloroplast] + 0.00172321 prot_P62113 [chloroplast] + 0.0142094 prot_P83755 [chloroplast] => O2, oxygen [chloroplast] + 4 H+, proton [thylakoidLumen] + 2 Plastoquinol-9 [chloroplast]
   Genes: ATBur_0_1G15490 and ATBur_0_1G42440 and ATBur_0_1G60250 and ATBur_0_1G70940 and ATBur_0_2G13870 and ATBur_0_2G29520 and ATBur_0_3G30320 and ATBur_0_4G28370 and ATBur_0_5G65270 and AtCg00020 and AtCg00070 and AtCg00080 and AtCg00220 and AtCg00270 and AtCg00280 and AtCg00300 and AtCg00550 and AtCg00560 and AtCg00570 and AtCg00580 and AtCg00680 and AtCg00690 and AtCg00700 and AtCg00710
   KEGG R09503; MetaNetX MNXR112923

23. NADH:monodehydroascorbate oxidoreductase, EC 1.6.5.4
   Nicotinamide adenine dinucleotide - reduced + H+, proton + 2 Monodehydroascorbate + 0.0607403 prot_G00123 => 2 Ascorbate + Nicotinamide adenine dinucleotide  (chloroplast)
   Genes: ATBur_0_1G56680
   Rhea 14581, 14582; KEGG R00095; MetaNetX MNXR191863

24. L-ascorbate:hydrogen-peroxide oxidoreductase, EC 1.11.1.11
   Hydrogen peroxide + Ascorbate + 0.0153141 prot_G00350 => 2 H2O, water + Dehydroascorbate  (chloroplast)
   Genes: ATBur_0_1G69450
   KEGG R00644; MetaNetX MNXR191907

25. (reversible), EC 1.11.1.11
   Ascorbate + Dehydroascorbate + 0.0153141 prot_G00350 => 2 Monodehydroascorbate  (chloroplast)
   Genes: ATBur_0_1G69450
   KEGG R03186; MetaNetX MNXR191896

26. rxn02280, EC 1.11.1.11
   2 Monodehydroascorbate + 0.402212 prot_G00350 => Ascorbate + Dehydroascorbate  (chloroplast)
   Genes: ATBur_0_1G69450
   KEGG R03186; MetaNetX MNXR191896

27. L-ascorbate:hydrogen-peroxide oxidoreductase, EC 1.11.1.11
   Hydrogen peroxide + Ascorbate + 0.0135125 prot_G00985 => 2 H2O, water + Dehydroascorbate  (chloroplast)
   Genes: ATBur_0_4G16030
   KEGG R00644; MetaNetX MNXR191907

28. (reversible), EC 1.11.1.11
   Ascorbate + Dehydroascorbate + 0.0135125 prot_G00985 => 2 Monodehydroascorbate  (chloroplast)
   Genes: ATBur_0_4G16030
   KEGG R03186; MetaNetX MNXR191896

29. rxn02280, EC 1.11.1.11
   2 Monodehydroascorbate + 0.354895 prot_G00985 => Ascorbate + Dehydroascorbate  (chloroplast)
   Genes: ATBur_0_4G16030
   KEGG R03186; MetaNetX MNXR191896

30. L-ascorbate peroxidase, EC 1.11.1.11
   Hydrogen peroxide + 2 Ascorbate + 0.0153141 prot_G00350 => 2 H2O, water + 2 Monodehydroascorbate  (chloroplast)
   Genes: ATBur_0_1G69450
   Rhea 30263, 30264; KEGG R09540; MetaNetX MNXR191867

31. L-ascorbate peroxidase, EC 1.11.1.11
   Hydrogen peroxide + 2 Ascorbate + 0.0135125 prot_G00985 => 2 H2O, water + 2 Monodehydroascorbate  (chloroplast)
   Genes: ATBur_0_4G16030
   Rhea 30263, 30264; KEGG R09540; MetaNetX MNXR191867

Genes: ATBur_0_1G12070, ATBur_0_1G17180, ATBur_0_1G36960, ATBur_0_1G37860, ATBur_0_1G47470, ATBur_0_1G50670, ATBur_0_2G19950, ATBur_0_2G45470, ATBur_0_4G19890, ATBur_0_5G62670, AtCg00340, AtCg00350, AtCg00510, AtCg00630, AtCg01060, ATBur_0_3G25330, ATBur_0_4G36030, ATBur_0_4G12970, ATBur_0_1G15490, ATBur_0_1G42440, ATBur_0_1G60250, ATBur_0_1G70940, ATBur_0_2G13870, ATBur_0_2G29520, ATBur_0_3G30320, ATBur_0_3G46190, ATBur_0_4G14090, AtCg00020, AtCg00070, AtCg00080, AtCg00220, AtCg00270, AtCg00280, AtCg00300, AtCg00550, AtCg00560, AtCg00570, AtCg00580, AtCg00680, AtCg00690, AtCg00700, AtCg00710, ATBur_0_4G28370, ATBur_0_5G65270, ATBur_0_1G56680, ATBur_0_2G27310, ATBur_0_1G69450, ATBur_0_4G16030